Cardiolipin Biosynthesis CL(14:0/18:3(6Z,9Z,12Z)/18:3(6Z,9Z,12Z)/20:4(5Z,8Z,11Z,14Z)) (SMP0083240, PW084258)

Organism: Caenorhabditis elegans
Category: Metabolic

Summary:
Cardiolipin (CL) is an important component of the inner mitochondrial membrane where it constitutes about 20% of the total lipid composition. It is essential for the optimal function of numerous enzymes that are involved in mitochondrial energy metabolism (Wikipedia). Cardiolipin biosynthesis occurs mainly in the mitochondria, but there also exists an alternative synthesis route for CDP-diacylglycerol that takes place in the endoplasmic reticulum. This second route may supplement this pathway. All membrane-localized enzymes are coloured dark green in the image. First, dihydroxyacetone phosphate (or glycerone phosphate) from glycolysis is used by the cytosolic enzyme glycerol-3-phosphate dehydrogenase [NAD(+)] to synthesize sn-glycerol 3-phosphate. Second, the mitochondrial outer membrane enzyme glycerol-3-phosphate acyltransferase esterifies an acyl-group to the sn-1 position of sn-glycerol 3-phosphate to form 1-acyl-sn-glycerol 3-phosphate (lysophosphatidic acid or LPA). Third, the enzyme 1-acyl-sn-glycerol-3-phosphate acyltransferase converts LPA into phosphatidic acid (PA or 1,2-diacyl-sn-glycerol 3-phosphate) by esterifying an acyl-group to the sn-2 position of the glycerol backbone. PA is then transferred to the inner mitochondrial membrane to continue cardiolipin synthesis. Fourth, magnesium-dependent phosphatidate cytidylyltransferase catalyzes the conversion of PA into CDP-diacylglycerol. Fifth, CDP-diacylglycerol--glycerol-3-phosphate 3-phosphatidyltransferase synthesizes phosphatidylglycerophosphate (PGP). Sixth, phosphatidylglycerophosphatase and protein-tyrosine phosphatase dephosphorylates PGP to form phosphatidylglycerol (PG). Last, cardiolipin synthase catalyzes the synthesis of cardiolipin by transferring a phosphatidyl group from a second CDP-diacylglycerol to PG.

Reactions and transport:
1. NADH + Dihydroxyacetone phosphate + Hydrogen Ion => NAD + Glycerol 3-phosphate; enzyme: Glycerol-3-phosphate dehydrogenase [NAD(+)], cytoplasmic (gpdh-2)
2. Tetradecanoyl-CoA + Glycerol 3-phosphate => Coenzyme A + LPA(14:0/0:0); enzyme: Probable glycerol-3-phosphate acyltransferase, mitochondrial (acl-6)
3. LPA(14:0/0:0) + gamma-Linolenoyl-CoA => Coenzyme A + PA(14:0/18:3(6Z,9Z,12Z)); enzyme: Putative 1-acyl-sn-glycerol-3-phosphate acyltransferase acl-1 (acl-1)
4. Transport: PA(14:0/18:3(6Z,9Z,12Z)) [Mitochondrial Outer Membrane] => PA(14:0/18:3(6Z,9Z,12Z)) [Mitochondrial Inner Membrane]
5. Cytidine triphosphate + PA(14:0/18:3(6Z,9Z,12Z)) => CDP-DG(14:0/18:3(6Z,9Z,12Z)) + Pyrophosphate; enzyme: Phosphatidate cytidylyltransferase (cdgs-1); EC 2.7.7.41
6. CDP-DG(14:0/18:3(6Z,9Z,12Z)) + Glycerol 3-phosphate => Cytidine monophosphate + PGP(14:0/18:3(6Z,9Z,12Z)); enzyme: CDP-diacylglycerol--glycerol-3-phosphate 3-phosphatidyltransferase (pgs-1); EC 2.7.8.5
7. PGP(14:0/18:3(6Z,9Z,12Z)) + Water => PG(14:0/18:3(6Z,9Z,12Z)) + Phosphate; enzyme: Uncharacterized protein (F13D11.3)
8. CDP-DG(18:3(6Z,9Z,12Z)/20:4(5Z,8Z,11Z,14Z)) + PG(14:0/18:3(6Z,9Z,12Z)) => Cytidine monophosphate + CL(14:0/18:3(6Z,9Z,12Z)/18:3(6Z,9Z,12Z)/20:4(5Z,8Z,11Z,14Z)); enzyme: Probable cardiolipin synthase (CMP-forming) (crls-1)

Linked pathways:
Glycolysis via Dihydroxyacetone phosphate

Proteins:
Probable glycerol-3-phosphate dehydrogenase 2 (gpdh-2, P34517); Probable cardiolipin synthase (CMP-forming) (crls-1, O01916); Uncharacterized protein (F13D11.3, Q19388); CDP-diacylglycerol--glycerol-3-phosphate 3-phosphatidyltransferase (pgs-1, Q9BL79); Phosphatidate cytidylyltransferase (cdgs-1, P53439); Putative 1-acyl-sn-glycerol-3-phosphate acyltransferase acl-1 (acl-1, Q93841); Probable glycerol-3-phosphate acyltransferase, mitochondrial (acl-6, Q22949)

Metabolites:
CDP-DG(14:0/18:3(6Z,9Z,12Z)); CDP-DG(18:3(6Z,9Z,12Z)/20:4(5Z,8Z,11Z,14Z)); CL(14:0/18:3(6Z,9Z,12Z)/18:3(6Z,9Z,12Z)/20:4(5Z,8Z,11Z,14Z)); Coenzyme A; Cytidine monophosphate; Cytidine triphosphate; Dihydroxyacetone phosphate; Glycerol 3-phosphate; Hydrogen Ion; LPA(14:0/0:0); NAD; NADH; PA(14:0/18:3(6Z,9Z,12Z)); PG(14:0/18:3(6Z,9Z,12Z)); PGP(14:0/18:3(6Z,9Z,12Z)); Phosphate; Pyrophosphate; Tetradecanoyl-CoA; Water; gamma-Linolenoyl-CoA